One subsystem of Model Exported from COBRA Toolbox (emilpaulitz/PCM), a genome-scale metabolic model of an organism or community that the file does not name: 8 reactions and 13 genes.

1. alpha-D-Glucose 6-phosphate ketol-isomerase, EC 5.3.1.9, 5.1.3.15
   alpha-D-Glucose 6-phosphate ⇌ 2 H+, proton + beta-D-glucose 6-phosphate  (chloroplast)
   Genes: LOC120075958 or lcl_NC_052352.1_prot_XP_038885647.1_913

2. D-xylulose-5-phosphate:thiamin diphosphate glycolaldehydetransferase;, EC 2.2.1.1
   ThPP, Thiamine pyrophosphate + 2 H+, proton + Xylulose 5-phosphate ⇌ Glyceraldehyde 3-phosphate + alpha,beta-Dihydroxyethyl-TPP  (chloroplast)
   Genes: LOC120067275 or LOC120080888 or lcl_NC_052349.1_prot_XP_038891486.1_251 or lcl_NC_052360.1_prot_XP_038874737.1_2598

3. sedoheptulose-7-phosphate:D-glyceraldehyde-3-phosphate glyceronetransferase, EC 2.2.1.2
   2 H+, proton + Glyceraldehyde 3-phosphate + Sedoheptulose 7-phosphate ⇌ D-Fructose 6-phosphate + Erythrose 4-phosphate  (chloroplast)
   Genes: LOC120069334 or lcl_NC_052349.1_prot_XP_038877000.1_3653

4. alpha-D-Glucose 6-phosphate ketol-isomerase, EC 5.3.1.9
   alpha-D-Glucose 6-phosphate ⇌ D-Fructose 6-phosphate  (chloroplast)
   Genes: LOC120075958 or lcl_NC_052352.1_prot_XP_038885647.1_913

5. D-sedoheptulose-7-phosphate:thiamin diphosphate glycolaldehydetransferase, EC 2.2.1.1
   ThPP, Thiamine pyrophosphate + 2 H+, proton + Sedoheptulose 7-phosphate ⇌ D-Ribose 5-phosphate + alpha,beta-Dihydroxyethyl-TPP  (chloroplast)
   Genes: LOC120067275 or LOC120080888 or lcl_NC_052349.1_prot_XP_038891486.1_251 or lcl_NC_052360.1_prot_XP_038874737.1_2598

6. D-ribose-5-phosphate aldose-ketose-isomerase, EC 5.3.1.6
   D-Ribose 5-phosphate ⇌ Ribulose 5-phosphate  (chloroplast)
   Genes: LOC120080528

7. D-Ribulose-5-phosphate 3-epimerase, EC 5.1.3.1
   Ribulose 5-phosphate ⇌ Xylulose 5-phosphate  (chloroplast)
   Genes: LOC120083898 or lcl_NC_052356.1_prot_XP_038895735.1_1141

8. beta-D-glucose-6-phosphate:NADP+ 1-oxoreductase, EC 1.1.1.49
   NADP+ + beta-D-glucose 6-phosphate → NADPH + H+, proton + Glucono-delta-lactone-6-phosphate  (chloroplast)
   Genes: LOC120080451 or lcl_NC_052351.1_prot_XP_038883485.1_2828

Genes: LOC120080528, LOC120083898, lcl_NC_052356.1_prot_XP_038895735.1_1141, LOC120080451, lcl_NC_052351.1_prot_XP_038883485.1_2828, LOC120075958, lcl_NC_052352.1_prot_XP_038885647.1_913, LOC120067275, LOC120080888, lcl_NC_052349.1_prot_XP_038891486.1_251, lcl_NC_052360.1_prot_XP_038874737.1_2598, LOC120069334, lcl_NC_052349.1_prot_XP_038877000.1_3653

Subsystem: Oxidative phosphate pentose cycle